Exchange and demand reactions in Acidaminococcus intestini
Subsystem of Acidaminococcus intestini RyC MR95 (petemeng/metagenomics-best-practices), a genome-scale metabolic model of Acidaminococcus intestini. It holds 138 reactions.

Boundary reactions, cytosol, leaves the system: cardiolipin (tetraoctadecanoyl, n-C18:0); cardiolipin (14-methyl-hexadecanoyl, anteiso-C17); cardiolipin (15-methyl-hexadecanoyl, iso-C17); KDO(2)-lipid IV(A) with laurate.
Boundary reactions, cytosol, both ways: 4,5-dihydroxy-2,3-pentanedione; Produced biomass.
Boundary reactions, extracellular space, both ways: 4-Aminobenzoate; 4-Amino-5-hydroxymethyl-2-methylpyrimidine; 7-Aminoclonazepam; Citrate-Mg; L-cysteate(1-); Acetate; Acetaldehyde; N-acetyl-D-glucosamine; Adenine; Adenosine; Adenosylcobalamin; L-alanine; 7-Amino Nitrozepam; Arbutin; L-arginine; Arsenobetaine; L-asparagine; L-aspartate; Biotin; Butyrate; butanesulfonate; calcium(2+); Cob(I)alamin; Cob(II)alamin; Cadmium; L-cysteinylglycine; Chloramphenicol; cholesterol; Citrate; Chloride; Carbon dioxide; Co2+; chromate; crotonobetaine; Cu2+; L-cysteine; Clonazepam; Gemcitabine; 2,2-Difluorodeoxyuridine; ethanesulfonate; Ethanol; Fe2+; Fe3+; Folate; Formate; D-Fructose; galactitol; D-Glucosamine; gamma-butyrobetaine; D-glucose; L-glutamine; L-glutamate; Glutarate; Glycine; glycine betaine; Glycerol; Guanine; proton; Hydrogen; Water; Hydrogen sulfide; hexanesulfonate; Hg2+; L-histidine; Hypoxanthine; L-isoleucine; Inosine; Isethionic acid; potassium; D-lactate; L-lactate; L-leucine; L-lysine; L-malate; Maltose; D-Mannose; D-Methionine; L-methionine; L-Methionine Sulfoxide; magnesium; Mn2+; D-Mannitol; 3-(n-Morpholino)Propanesulfonic Acid; Menaquinone 7; Menaquinone 8; methanesulfonate; Sodium; Nitrosochloramphenicol; Ammonium; NMN; Nitrate; Nitrazepam, Benzalin, Neozepam; O2; octadecanoate (n-C18:0); Ornithine; Orotate; Lead; p-Cresol; L-phenylalanine; Protoheme; hydrogenphosphate; Pimelate; (R)-Pantothenate; L-proline; Putrescine; Pyridoxamine; Pyridoxal; Pyridoxal 5-phosphate; Pyridoxine; Pyruvate; R406; R788 (Fostamatinib); Riboflavin; Salicin; D-glucitol; L-serine; sulfate; Spermidine; Succinate; Sucrose; sulfoacetate; Taurine; Thiamin; Thymidine; Trehalose; L-tryptophan; tetradecanoate (n-C14:0); L-tyrosine; uracil; L-valine; Xanthine; Zinc.